Pathway: Folate biosynthesis - Pseudarthrobacter sp. Fe7
KEGG pathway psfe00790
Organism: Pseudarthrobacter sp. Fe7 (Prokaryotes > Bacteria > Actinomycetota > Pseudarthrobacter)
Derived from the reference map by orthology, which does not show that the pathway is active here.
Only part of this genome's gene assignments is listed here.
Class: Metabolism > Metabolism of cofactors and vitamins

Reactions
* GTP => Formamidopyrimidine nucleoside triphosphate. GTP + H2O <=> Formamidopyrimidine nucleoside triphosphate (R00428, EC 3.5.4.16). Catalysed by GTP cyclohydrolase IA: folE (NG819_02330).
* Formamidopyrimidine nucleoside triphosphate => 2,5-Diaminopyrimidine nucleoside triphosphate. Formamidopyrimidine nucleoside triphosphate + H2O <=> 2,5-Diaminopyrimidine nucleoside triphosphate + Formate (R05046, EC 3.5.4.16). Catalysed by GTP cyclohydrolase IA: folE.
* 2,5-Diaminopyrimidine nucleoside triphosphate <=> 2,5-Diamino-6-(5'-triphosphoryl-3',4'-trihydroxy-2'-oxopentyl)-amino-4-oxopyrimidine (R05048, EC 3.5.4.16). Catalysed by GTP cyclohydrolase IA: folE.
* 2,5-Diamino-6-(5'-triphosphoryl-3',4'-trihydroxy-2'-oxopentyl)-amino-4-oxopyrimidine => 7,8-Dihydroneopterin 3'-triphosphate. 7,8-Dihydroneopterin 3'-triphosphate + H2O <=> 2,5-Diamino-6-(5'-triphosphoryl-3',4'-trihydroxy-2'-oxopentyl)-amino-4-oxopyrimidine (R04639, EC 3.5.4.16). Catalysed by GTP cyclohydrolase IA: folE.
* Dihydrofolate <=> Tetrahydrofolate. Tetrahydrofolate + NAD+ <=> Dihydrofolate + NADH + H+ (R00936, EC 1.5.1.3). Catalysed by dihydrofolate reductase: NG819_09215.
* Dihydrofolate <=> Tetrahydrofolate. Tetrahydrofolate + NADP+ <=> Dihydrofolate + NADPH + H+ (R00939, EC 1.5.1.3). Catalysed by dihydrofolate reductase: NG819_09215.
* Precursor Z => Molybdopterin. Precursor Z + 2 Thiocarboxy-[sulfur-carrier protein] <=> Molybdopterin + 2 Sulfur-carrier protein (R09395, EC 2.8.1.12). Catalysed by molybdopterin synthase catalytic subunit: NG819_17650.
* Dihydrofolate <=> Folate. Dihydrofolate + NAD+ <=> Folate + NADH + H+ (R02235, EC 1.5.1.3). Catalysed by dihydrofolate reductase: NG819_09215.
* Folate => Tetrahydrofolate. Tetrahydrofolate + 2 NAD+ <=> Folate + 2 NADH + 2 H+ (R00937, EC 1.5.1.3). Catalysed by dihydrofolate reductase: NG819_09215.
* Folate => Tetrahydrofolate. Tetrahydrofolate + 2 NADP+ <=> Folate + 2 NADPH + 2 H+ (R00940, EC 1.5.1.3). Catalysed by dihydrofolate reductase: NG819_09215.
* Dihydrofolate <=> Folate. Dihydrofolate + NADP+ <=> Folate + NADPH + H+ (R02236, EC 1.5.1.3). Catalysed by dihydrofolate reductase: NG819_09215.
* 7,8-Dihydrobiopterin => Tetrahydrobiopterin. Tetrahydrobiopterin + NADP+ <=> 7,8-Dihydrobiopterin + NADPH + H+ (R11765, EC 1.5.1.3). Catalysed by dihydrofolate reductase: NG819_09215.
* Chorismate => 4-Amino-4-deoxychorismate. Chorismate + L-Glutamine <=> 4-Amino-4-deoxychorismate + L-Glutamate (R01716, EC 2.6.1.85). Catalysed by para-aminobenzoate synthetase: pabB (NG819_05085).
